# C5-Branched dibasic acid metabolism - Chryseobacterium sp. T16E-39
KEGG pathway chry00660
Organism: Chryseobacterium sp. T16E-39 (Prokaryotes > Bacteria > Bacteroidota > Chryseobacterium)
Derived from the reference map by orthology, which does not show that the pathway is active here.
Class: Metabolism > Carbohydrate metabolism

Isoleucine biosynthesis, pyruvate => 2-oxobutanoate (module M00535, partly present):
Step 1: Pyruvate => (R)-2-Methylmalate. Reaction R07399. No gene is listed for this step.
Step 2: (R)-2-Methylmalate <=> 2-Methylmaleate. (R)-2-Methylmalate <=> 2-Methylmaleate + H2O (R03896, EC 4.2.1.35). Catalysed by 3-isopropylmalate/(R)-2-methylmalate dehydratase large subunit: leuC (CEY12_02995); 3-isopropylmalate/(R)-2-methylmalate dehydratase small subunit: leuD (CEY12_03000).
Step 3: 2-Methylmaleate <=> D-erythro-3-Methylmalate. 2-Methylmaleate + H2O <=> D-erythro-3-Methylmalate (R03898, EC 4.2.1.35). Catalysed by 3-isopropylmalate/(R)-2-methylmalate dehydratase large subunit: leuC; 3-isopropylmalate/(R)-2-methylmalate dehydratase small subunit: leuD.
Step 4: D-erythro-3-Methylmalate <=> 2-Oxobutanoate. 2-Oxobutanoate + CO2 + NADH + H+ <=> D-erythro-3-Methylmalate + NAD+ (R00994, EC 1.1.1.85). Catalysed by 3-isopropylmalate dehydrogenase: leuB (CEY12_03005).

Further reactions:
- Pyruvate => (S)-2-Acetolactate. (S)-2-Acetolactate + CO2 <=> 2 Pyruvate (R00226, EC 2.2.1.6). Catalysed by acetolactate synthase I/II/III large subunit: ilvB (CEY12_02475); acetolactate synthase I/III small subunit: CEY12_02480.
- Itaconate <=> Itaconyl-CoA. ATP + Itaconate + CoA <=> ADP + Orthophosphate + Itaconyl-CoA (R02404, EC 6.2.1.5). Catalysed by succinyl-CoA synthetase alpha subunit: CEY12_09545; succinyl-CoA synthetase beta subunit: CEY12_10925.
